Carotenoid biosynthesis - Mycolicibacterium neoaurum VKM Ac-1815D
KEGG pathway mne00906
Organism: Mycolicibacterium neoaurum VKM Ac-1815D (Prokaryotes > Bacteria > Actinomycetota > Mycolicibacterium)
The steps and any description are KEGG's general ones. This genome's genes are matched to them by orthology.
Class: Metabolism > Metabolism of terpenoids and polyketides

Lycopene biosynthesis, geranylgeranyl-PP => lycopene (module M00097, complete in this genome):
1. Geranylgeranyl diphosphate => Prephytoene diphosphate. 2 Geranylgeranyl diphosphate <=> Diphosphate + Prephytoene diphosphate (R02065, EC 2.5.1.32). Catalysed by 15-cis-phytoene synthase: D174_22640.
2. Prephytoene diphosphate => 15-cis-Phytoene. Prephytoene diphosphate <=> Diphosphate + 15-cis-Phytoene (R04218, EC 2.5.1.32). Catalysed by 15-cis-phytoene synthase: D174_22640.
3. 15-cis-Phytoene => 15,9'-dicis-Phytofluene. Reaction R09653. No gene is listed for this step.
4. 15,9'-dicis-Phytofluene => 9,15,9'-tricis-zeta-Carotene. Reaction R09654. No gene is listed for this step.
5. 9,15,9'-tricis-zeta-Carotene => 9,9'-dicis-zeta-Carotene. Reaction R09655. No gene is listed for this step.
6. 9,9'-dicis-zeta-Carotene => 7,9,9'-tricis-Neurosporene. Reaction R09656. No gene is listed for this step.
7. 7,9,9'-tricis-Neurosporene => 7,9,7',9'-tetracis-Lycopene. Reaction R09658. No gene is listed for this step.
8. 7,9,7',9'-tetracis-Lycopene => Lycopene. Reaction R07512. No gene is listed for this step.
9. From the product of step 2: 15-cis-Phytoene => all-trans-Phytofluene. 15-cis-Phytoene + Acceptor <=> all-trans-Phytofluene + Reduced acceptor (R09692, EC 1.3.99.28, 1.3.99.29, 1.3.99.31). Catalysed by phytoene desaturase: D174_16440, D174_22635.
10. all-trans-Phytofluene => all-trans-zeta-Carotene. all-trans-Phytofluene + Acceptor <=> all-trans-zeta-Carotene + Reduced acceptor (R04787, EC 1.3.99.28, 1.3.99.29, 1.3.99.31). Catalysed by phytoene desaturase: D174_16440, D174_22635.
11. all-trans-zeta-Carotene => all-trans-Neurosporene. all-trans-zeta-Carotene + Reduced acceptor + Oxygen <=> all-trans-Neurosporene + 2 H2O + Acceptor (R04798, EC 1.3.99.26, 1.3.99.28, 1.3.99.31). Catalysed by phytoene desaturase: D174_16440, D174_22635.
12. all-trans-Neurosporene => Lycopene. all-trans-Neurosporene + Reduced acceptor + Oxygen <=> Lycopene + Acceptor + 2 H2O (R04800, EC 1.3.99.26, 1.3.99.31). Catalysed by phytoene desaturase: D174_16440, D174_22635.

Zeaxanthin biosynthesis, lycopene => beta-carotene => zeaxanthin (module M01045, partly present):
1. Lycopene <=> gamma-Carotene (R05341, EC 5.5.1.19). Catalysed by lycopene beta-cyclase: D174_02725.
2. gamma-Carotene <=> beta-Carotene (R03824, EC 5.5.1.19). Catalysed by lycopene beta-cyclase: D174_02725.
3. beta-Carotene => beta-Cryptoxanthin. Reaction R07558. No gene is listed for this step.
4. beta-Cryptoxanthin => Zeaxanthin. Reaction R07559. No gene is listed for this step.

Further reactions:
  delta-Carotene <=> alpha-Carotene (R06962, EC 5.5.1.19). Catalysed by lycopene beta-cyclase: D174_02725.
  Prephytoene diphosphate => 15-cis-Phytoene. Prephytoene diphosphate <=> all-trans-Phytoene + Diphosphate (R07270, EC 2.5.1.32). Catalysed by 15-cis-phytoene synthase: D174_22640.
  all-trans-Neurosporene <=> beta-Zeacarotene (R04801, EC 5.5.1.19). Catalysed by lycopene beta-cyclase: D174_02725.
  beta-Zeacarotene <=> 7,8-Dihydro-beta-carotene (R07856, EC 5.5.1.19). Catalysed by lycopene beta-cyclase: D174_02725.
  gamma-Carotene => Chlorobactene. gamma-Carotene + 2 Acceptor <=> Chlorobactene + 2 Reduced acceptor (R07541, EC 1.3.99.39). Catalysed by carotenoid phi-ring synthase / carotenoid chi-ring synthase: D174_22650.
  beta-Carotene => beta-Isorenieratene. beta-Carotene + 2 Acceptor <=> beta-Isorenieratene + 2 Reduced acceptor (R07857, EC 1.3.99.39). Catalysed by carotenoid phi-ring synthase / carotenoid chi-ring synthase: D174_22650.
  beta-Isorenieratene => Isorenieratene. beta-Isorenieratene + 2 Acceptor <=> Isorenieratene + 2 Reduced acceptor (R07858, EC 1.3.99.39). Catalysed by carotenoid phi-ring synthase / carotenoid chi-ring synthase: D174_22650.

Modules complete in this genome:
  Lycopene biosynthesis, geranylgeranyl-PP => lycopene (M00097)
